Reactions with no subsystem in an organism or community that the file does not name
Subsystem of SGB_010 (petemeng/metagenomics-best-practices), a genome-scale metabolic model of an organism or community that the file does not name. It holds 198 reactions and 19 genes.

1. ABC-type manganese permease complex, EC 3.6.3.35, 3.A.1.15.-, 7.2.2.c
   H2O [cytosol] + ATP [cytosol] + Mn2+ [extracellular space] -> Phosphate [cytosol] + H+ [cytosol] + ADP [cytosol] + Mn2+ [cytosol]
   Genes: SGB_010__k141_33110_11

2. ATP phosphohydrolase (taurine-importing), EC 3.6.3.36, 3.A.1.17.-
   H2O [cytosol] + ATP [cytosol] + Taurine [extracellular space] -> Phosphate [cytosol] + H+ [cytosol] + ADP [cytosol] + Taurine [cytosol]
   Genes: SGB_010__k141_7626_104

3. ATP phosphohydrolase (ferric-ion-transporting), EC 3.6.3.30, 7.2.2.e
   H2O [cytosol] + ATP [cytosol] + fe3 [extracellular space] -> Phosphate [cytosol] + H+ [cytosol] + ADP [cytosol] + fe3 [cytosol]
   Genes: SGB_010__k141_19177_29 or SGB_010__k141_19177_30 or SGB_010__k141_30050_101 or SGB_010__k141_30050_66 or SGB_010__k141_53511_17 or SGB_010__k141_7626_213

4. Guanosine ion-coupled transport
   H+ [extracellular space] + Guanosine [extracellular space] <-> H+ [cytosol] + Guanosine [cytosol]
   Genes: SGB_010__k141_7626_13

5. transport of guanosine [extraorganism-cytosol](secondary symport)
   H+ [extracellular space] + Guanosine [periplasm] <-> H+ [cytosol] + Guanosine [cytosol]
   Genes: SGB_010__k141_7626_13

6. Na+/malate symporter
   L-Malate [extracellular space] + 2 Na+ [extracellular space] <-> L-Malate [cytosol] + 2 Na+ [cytosol]

7. Maltose permease MAL31, EC 2.A.56.-.-
   2 H+ [extracellular space] + L-Malate [extracellular space] <-> 2 H+ [cytosol] + L-Malate [cytosol]

8. transport of malate [extraorganism-cytosol](secondary symport) TDT family
   H+ [extracellular space] + L-Malate [periplasm] <-> H+ [cytosol] + L-Malate [cytosol]

9. phosphate Na+ symporter
   Phosphate [extracellular space] + 2 Na+ [extracellular space] <-> Phosphate [cytosol] + 2 Na+ [cytosol]

10. GLUt2
   H+ [extracellular space] + L-Glutamate [extracellular space] <-> H+ [cytosol] + L-Glutamate [cytosol]
   Genes: SGB_010__k141_4887_80

11. Na+/glutamate symport
   Na+ [extracellular space] + L-Glutamate [extracellular space] <-> L-Glutamate [cytosol] + Na+ [cytosol]
   Genes: SGB_010__k141_4887_80

12. Archaeal biomass reaction
   24.3315 H2O + 30.2005 ATP + 0.00206378 NAD + 0.00093808 AMP + 9.3808e-05 NADP + 0.361119 L-Glutamate + 0.000375232 NADPH + 0.361119 L-Glutamine + 0.158721 UTP + 0.157033 L-Methionine + 9.3808e-05 NADH + 4.6904e-05 CoA + 9.3808e-05 Acetyl-CoA + 0.236855 GTP + 0.20522 L-Aspartate + 0.37019 L-Alanine + 0.566339 Glycine + 4.6904e-05 Succinyl-CoA + 0.447856 L-Lysine + 0.20522 L-Asparagine + 0.26758 L-Arginine + 0.146995 CTP + 0.299893 L-Serine + 0.222794 L-Proline + 0.0753985 L-Tryptophan + 0.24377 L-Phenylalanine + 0.153632 L-Tyrosine + 0.0788 L-Cysteine + 9.3808e-05 Tetrahydrofolate + 0.480736 L-Leucine + 0.0392511 dATP + 0.0245777 Putrescine + 0.113381 L-Histidine + 0.425747 L-Valine + 0.258509 L-Threonine + 0.0254954 dGTP + 0.0392511 TTP + 0.374158 L-Isoleucine + 0.0254954 dCTP + 0.0193245 CoM + 0.000750464 Coenzyme F420 + 0.00046904 HTP + 0.00244823 2,3-O-phytanyl-sn-glycero-1-phospho-myo-inositol + 0.0221387 tetrahydrosarcinapterin + 0.00187616 Factor F430 + 0.00440898 Homospermidine + 2.3452e-05 coenzyme F390 (adenosine) + 2.3452e-05 coenzyme F390 (guanosine) + 0.00440898 Coalpha-[alpha-(5-hydroxybenzimidazolyl)]-Cobeta-adenosylcobamide + 0.00244823 2-O-(3’-hydroxy)phytanyl-3-O-phytanyl-sn-glycero-l-phosphoethanolamine + 0.00915818 2-O-(3’-hydroxy)phytanyl-3-O-phytanyl-sn-glycerol-1-phospho-3’’-sn-glycerol + 0.0122411 2-O-(3'-hydroxyl)phytanyl-3-O-phytanyl-sn-glycero-1-phospho-myo-inositol + 0.0104276 2-O-(3’-hydroxy)phytanyl-3-O-phytanyl-sn-glycero-l-phosphoserine + 0.000634725 2,3-O-phytanyl-sn-glycero-1-phosphoethanolamine + 0.000634725 2,3-di-O-phytanyl-sn-glycerol-1-phospho-3’-sn-glycerol + 0.00117878 2,3-O-phytanyl-sn-glycero-1-phosphoserine + 0.0146894 glucosaminyl archaetidyl-myo-inositol + 0.00120668 Glycogen -> 0.86884 PPi + 30 Phosphate + 30 H+ + 29.9981 ADP + Biomass  (cytosol)

13. 7,8-dihydropteroate:L-glutamate ligase (ADP-forming), EC 6.3.2.12, 6.3.2.17
   ATP + L-Glutamate + Dihydropteroate -> Phosphate + H+ + ADP + Dihydrofolate  (cytosol)

14. 5,6,7,8-Tetrahydrofolate:NAD+ oxidoreductase, EC 1.5.1.3
   NAD + Tetrahydrofolate <-> H+ + NADH + Dihydrofolate  (cytosol)

15. L-Ornithine:2-oxo-acid aminotransferase, EC 2.6.1.13
   2-Oxoglutarate + Ornithine <-> L-Glutamate + L-Glutamate5-semialdehyde  (cytosol)

16. L-Glutamate 5-semialdehyde:NAD+ oxidoreductase, EC 1.2.1.88
   H2O + NAD + L-Glutamate5-semialdehyde -> 2 H+ + L-Glutamate + NADH  (cytosol)

17. Inorganic phosphate transporter, EC 2.A.20.-.-
   Phosphate [extracellular space] + 2 H+ [extracellular space] <-> Phosphate [cytosol] + 2 H+ [cytosol]

18. Ammonia transport via diffusion
   NH3 [extracellular space] <-> NH3 [cytosol]

19. iron (II) transport via ABC system
   H2O [cytosol] + ATP [cytosol] + Fe2+ [extracellular space] -> Phosphate [cytosol] + H+ [cytosol] + ADP [cytosol] + Fe2+ [cytosol]
   Genes: SGB_010__k141_19177_29 or SGB_010__k141_19177_30 or SGB_010__k141_30050_101 or SGB_010__k141_30050_66 or SGB_010__k141_53511_17 or SGB_010__k141_7626_213

20. Na(+)-transporting ATPase, EC 3.6.3.7, 7.2.2.1, 7.2.2.3
   H2O [cytosol] + ATP [cytosol] + Na+ [cytosol] -> Phosphate [cytosol] + H+ [cytosol] + ADP [cytosol] + Na+ [extracellular space]
   Genes: SGB_010__k141_21780_31 or SGB_010__k141_33110_11 or SGB_010__k141_33110_16 or SGB_010__k141_3973_28 or SGB_010__k141_3973_29 or SGB_010__k141_3973_32 or SGB_010__k141_3973_35

21. Chloride/proton antiport
   H+ [cytosol] + 2 Cl- [extracellular space] <-> H+ [extracellular space] + 2 Cl- [cytosol]
   Genes: SGB_010__k141_26265_6

22. Cyanate transport via proton symport (periplasm)
   H+ [extracellular space] + Cyanate [extracellular space] <-> H+ [cytosol] + Cyanate [cytosol]
   Genes: SGB_010__k141_7626_104

23. K(+)-importing ATPase, EC 3.6.3.10, 3.6.3.12, 7.2.2.d
   H2O [cytosol] + ATP [cytosol] + K+ [extracellular space] -> Phosphate [cytosol] + H+ [cytosol] + ADP [cytosol] + K+ [cytosol]
   Genes: SGB_010__k141_33110_11

24. Mg2+-importing ATPase, EC 3.6.3.2, 7.2.2.m
   H2O [cytosol] + ATP [cytosol] + Mg [extracellular space] -> Phosphate [cytosol] + H+ [cytosol] + ADP [cytosol] + Mg [cytosol]
   Genes: SGB_010__k141_33110_11

25. Nickle (Ni+2) ABC transporter (periplasm)
   H2O [cytosol] + ATP [cytosol] + Ni2+ [cytosol] -> Phosphate [cytosol] + H+ [cytosol] + ADP [cytosol] + Ni2+ [extracellular space]
   Genes: SGB_010__k141_33110_11

26. nickle (Ni+2) transport out via proton antiport (periplasm)
   Ni2+ [cytosol] + 2 H+ [extracellular space] <-> 2 H+ [cytosol] + Ni2+ [extracellular space]

27. H+/K+ gastric/non-gastric P-ATPase and ABC ATPase
   H2O [cytosol] + ATP [cytosol] + K+ [extracellular space] -> Phosphate [cytosol] + ADP [cytosol] + H+ [extracellular space] + K+ [cytosol]
   Genes: SGB_010__k141_33110_11

28. Na+/K+-exchanging ATPase
   H2O [cytosol] + ATP [cytosol] + Na+ [cytosol] + K+ [extracellular space] -> Phosphate [cytosol] + H+ [cytosol] + ADP [cytosol] + Na+ [extracellular space] + K+ [cytosol]
   Genes: SGB_010__k141_33110_11

29. glutamate ABC transporter permease protein, EC 3.6.3.21
   H2O [cytosol] + ATP [cytosol] + L-Glutamate [extracellular space] -> Phosphate [cytosol] + H+ [cytosol] + ADP [cytosol] + L-Glutamate [cytosol]
   Genes: SGB_010__k141_4887_80

30. transport of fumarate [extraorganism-cytosol](secondary symport)
   H+ [extracellular space] + Fumarate [periplasm] <-> H+ [cytosol] + Fumarate [cytosol]

31. Transport of dicarboxylates, extracellular, EC 2.A.56.-.-
   2 H+ [extracellular space] + Fumarate [extracellular space] <-> 2 H+ [cytosol] + Fumarate [cytosol]

32. FUMt3
   Fumarate [cytosol] + H+ [extracellular space] -> H+ [cytosol] + Fumarate [extracellular space]

33. protoporphyrinogen oxidase (anaerobic), EC 1.3.3.4
   3 Fumarate + ProtoporphyrinogenIX -> 3 Succinate + Protoporphyrin  (cytosol)

34. Transport of succinate, extracellular, EC 2.A.56.-.-
   2 H+ [extracellular space] + Succinate [extracellular space] <-> 2 H+ [cytosol] + Succinate [cytosol]

35. succinate transport out via proton antiport (periplasm)
   Succinate [cytosol] + H+ [extracellular space] -> H+ [cytosol] + Succinate [extracellular space]

36. Succinate transport via ABC system
   H2O [cytosol] + ATP [cytosol] + Succinate [extracellular space] -> Phosphate [cytosol] + H+ [cytosol] + ADP [cytosol] + Succinate [cytosol]
   Genes: SGB_010__k141_53511_17

37. protoporphyrinogen oxidase anaerobic
   3 Menaquinone 8 + ProtoporphyrinogenIX <-> 3 Menaquinol 8 + Protoporphyrin  (cytosol)

38. NADH-Ubiquinone Oxidoreductase (Na+ translocating)
   H+ [cytosol] + NADH [cytosol] + 2 Na+ [cytosol] + Ubiquinone-8 [cytosol] -> NAD [cytosol] + 2 Na+ [extracellular space] + Ubiquinol-8 [cytosol]
   Genes: SGB_010__k141_4887_38

39. H2Ot5
   H2O [extracellular space] <-> H2O [cytosol]

40. CO2 transporter via diffusion
   CO2 [extracellular space] <-> CO2 [cytosol]

41. O2 transport via diffusion
   O2 [extracellular space] <-> O2 [cytosol]

42. 5-Methylthio-D-ribose transport in/out via proton symport
   H+ [extracellular space] + 5-Methylthio-D-ribose [extracellular space] <-> H+ [cytosol] + 5-Methylthio-D-ribose [cytosol]

43. acetate reversible transport via proton symport, EC 2.A.1.13.-
   H+ [extracellular space] + Acetate [extracellular space] <-> H+ [cytosol] + Acetate [cytosol]

44. propionate transp or t in via proton symp or t, EC 2.A.20.-.-
   H+ [extracellular space] + Propionate [extracellular space] <-> H+ [cytosol] + Propionate [cytosol]

45. Urea transport via facilitate diffusion
   Urea [extracellular space] <-> Urea [cytosol]

46. (R)-Propane-1,2-diol transport via diffusion (extracellular to periplasm)
   (R)-1,2-Propanediol [cytosol] <-> (R)-1,2-Propanediol [extracellular space]

47. (S)-Propane-1,2-diol transport via diffusion (extracellular to periplasm)
   1,2-Propanediol [cytosol] <-> 1,2-Propanediol [extracellular space]

48. Cyanide transport via diffusion (extracellular to periplasm)
   HCN [cytosol] <-> HCN [extracellular space]

49. Dimethyl sulfoxide transport via diffusion (extracellular to periplasm)
   DMSO [cytosol] <-> DMSO [extracellular space]

50. Dimethyl sulfide transport via diffusion (extracellular to periplasm)
   Methyl sulfide [cytosol] <-> Methyl sulfide [extracellular space]

51. ethanol transport via diffusion (extracellular to periplasm)
   Ethanol [cytosol] <-> Ethanol [extracellular space]

52. formaldehyde transport via diffusion (extracellular to periplasm)
   Formaldehyde [cytosol] <-> Formaldehyde [extracellular space]

53. Glyceraldehyde transport via diffusion (extracellular to periplasm)
   D-Glyceraldehyde [cytosol] <-> D-Glyceraldehyde [extracellular space]

54. hydrogen peroxide transport via diffusion (external)
   H2O2 [cytosol] <-> H2O2 [extracellular space]

55. hydrogen transport via diffusion (extracellular to periplasm)
   H2 [cytosol] <-> H2 [extracellular space]

56. Indole transport via diffusion (extracellular to periplasm)
   indol [cytosol] <-> indol [extracellular space]

57. molybdate transport via diffusion (extracellular to periplasm)
   Molybdate [cytosol] <-> Molybdate [extracellular space]

58. nitrious oxide transport via diffusion (extracellular to periplasm)
   Nitrous oxide [cytosol] <-> Nitrous oxide [extracellular space]

59. nitric oxide transport via diffusion (extracellular to periplasm)
   NO [cytosol] <-> NO [extracellular space]

60. propanal transport via diffusion (extracellular to periplasm)
   Propanal [cytosol] <-> Propanal [extracellular space]

61. Trimethylamine N-oxide transport via diffusion (extracellular to periplasm)
   (CH3)3NO [cytosol] <-> (CH3)3NO [extracellular space]

62. Methanethiol Transport
   MTTL [extracellular space] <-> MTTL [cytosol]

63. Methane Transport
   Methane [extracellular space] <-> Methane [cytosol]

64. CO transporter via diffusion
   H+ [extracellular space] + CO [cytosol] <-> H+ [cytosol] + CO [extracellular space]

65. Methanol diffusion
   Methanol [extracellular space] <-> Methanol [cytosol]

66. Nitrogen exchange, diffusion
   N2 [extracellular space] <-> N2 [cytosol]

67. Ex16
   hn [extracellular space] <-> hn [cytosol]

68. TrnRxn_cpd03662
   n-Butanol [cytosol] <-> n-Butanol [extracellular space]

69. Acetone diffusion
   Acetone [cytosol] <-> Acetone [extracellular space]

70. rxn90023_c0
   1,3-Propanediol [cytosol] <-> 1,3-Propanediol [extracellular space]

71. skatole diffusion
   Skatole [extracellular space] <-> Skatole [cytosol]

72. Putrescine:putrescine 4-aminobutyltransferase (ammonia-forming), EC 2.5.1.44
   2 Putrescine <-> NH3 + Homospermidine  (cytosol)

73. GTP 7,8-8,9-dihydrolase, EC 3.5.4.16
   H2O + GTP -> 2 H+ + Formate + 7,8-Dihydroneopterin 3'-triphosphate  (cytosol)

74. formate transport in via proton symport
   H+ [extracellular space] + Formate [extracellular space] <-> H+ [cytosol] + Formate [cytosol]

75. oxalate formate antiporter
   Formate [cytosol] + H+ [extracellular space] + Oxalate [extracellular space] <-> H+ [cytosol] + Oxalate [cytosol] + Formate [extracellular space]

76. Oxalate carboxy-lyase, EC 4.1.1.2
   H+ + Oxalate -> CO2 + Formate  (cytosol)

77. 2-Amino-4-hydroxy-6-(erythro-1,2,3-trihydroxypropyl) dihydropteridine triphosphate phosphohydrolase (alkaline optimum), EC 3.1.3.1
   3 H2O + 7,8-Dihydroneopterin 3'-triphosphate -> 3 Phosphate + 2 H+ + Dihydroneopterin  (cytosol)

78. Glycolate:NADP+ oxidoreductase, EC 1.1.1.26
   NADP + Glycolate <-> H+ + NADPH + Glyoxalate  (cytosol)

79. propanoyl-CoA:glyoxylate C-propanoyltransferase (thioester-hydrolysing, 2-carboxyethyl-forming), EC 2.3.3.11
   H2O + Glyoxalate + Propionyl-CoA -> H+ + CoA + (S)-2-Hydroxyglutarate  (cytosol)

80. RXN-10014
   (S)-2-Hydroxyglutarate + [1-(2-amino-7-methyl-4-oxo-7,8-dihydro-3H-pteridin-6-yl)]ethyl-(4-aminophenyl)-1-deoxy-5-[1-alpha-D-ribofuranosyl triphosphate]-D-ribitol-c0 -> PPi + 7,8-Dihydromethanopterin  (cytosol)

81. 2-dehydropantoate formaldehyde-lyase (3-methyl-2-oxobutanoate-forming), EC 2.1.2.11, 4.1.2.12
   3-Methyl-2-oxobutanoate + Formaldehyde -> 2-Dehydropantoate  (cytosol)

82. (R)-Pantoate:NADP+ 2-oxidoreductase, EC 1.1.1.169
   NADP + Pantoate <-> H+ + NADPH + 2-Dehydropantoate  (cytosol)

83. ATP:Sedoheptulose 7-phosphate 1-phosphotransferase, EC 2.7.1.11
   ATP + Sedoheptulose7-phosphate -> H+ + ADP + Sedoheptulose 1,7-bisphosphate  (cytosol)

84. ATP:(R)-5-phosphomevalonate phosphotransferase, EC 2.7.4.2
   H+ + ATP + 5-phosphomevalonate <-> ADP + 5-diphosphomevalonate  (cytosol)

85. diphosphomevalonate decarboxylase 2
   5-diphosphomevalonate -> CO2 + methyl-3-hydroxyl diphosphate  (cytosol)

86. dimethylallyltranstransferase (3-hydroxy)
   Isopentenyldiphosphate + methyl-3-hydroxyl diphosphate -> PPi + H+ + 3-hydroxy-geranyl diphsophate  (cytosol)

87. geranyltranstransferase (3-hydroxy)
   Isopentenyldiphosphate + 3-hydroxy-geranyl diphsophate -> PPi + H+ + 3-hydroxy-farnesyl diphosphate  (cytosol)

88. farnesyltranstransferase (3-hyroxy)
   Isopentenyldiphosphate + 3-hydroxy-farnesyl diphosphate -> PPi + H+ + 3-hydroxy-geranylgeranyl diphosphate  (cytosol)

89. 4-amino-4-deoxychorismate pyruvate-lyase, EC 4.1.3.38
   ADC -> H+ + Pyruvate + ABEE  (cytosol)

90. L-alanine:oxaloacetate aminotransferase, EC 2.6.1.12
   Oxaloacetate + L-Alanine <-> Pyruvate + L-Aspartate  (cytosol)

91. pyruvate reversible transport via proton symport
   H+ [extracellular space] + Pyruvate [extracellular space] <-> H+ [cytosol] + Pyruvate [cytosol]

92. (R)-Lactate:NAD+ oxidoreductase, EC 1.1.1.28
   NAD + D-Lactate <-> H+ + Pyruvate + NADH  (cytosol)

93. 2-amino-4-hydroxy-6-hydroxymethyl-7,8-dihydropteridine:4-aminobenzoate 2-amino-4-hydroxydihydropteridine-6-methenyltransferase, EC 2.5.1.15
   6-hydroxymethyl dihydropterin + ABEE -> H2O + Dihydropteroate  (cytosol)

94. adenosylcobyric acid:(R)-1-aminopropan-2-yl phosphate ligase, EC 6.3.1.10
   ATP + Adenosylcobyric acid + (R)-1-Aminopropan-2-yl phosphate -> Phosphate + H+ + ADP + Adenosyl cobinamide phosphate  (cytosol)

95. sulfate-transporting ATPase, EC 3.6.3.25
   H2O [cytosol] + ATP [cytosol] + Sulfate [extracellular space] -> Phosphate [cytosol] + H+ [cytosol] + ADP [cytosol] + Sulfate [cytosol]

96. ATP:sulfate adenylyltransferase, EC 2.7.7.4
   ATP + Sulfate <-> PPi + APS  (cytosol)

97. AMP,sulfite:thioredoxin-disulfide oxidoreductase(adenosine-5'-phosphosulfate-forming), EC 1.8.4.10
   trdrd + APS -> H+ + AMP + trdox + Sulfite  (cytosol)

98. hydrogen-sulfide:NADP+ oxidoreductase, EC 1.8.1.2, 1.8.2.2
   3 H+ + 3 NADPH + Sulfite -> 3 H2O + 3 NADP + H2S  (cytosol)

99. h2s transport (periplasm)
   H+ [cytosol] + H2S [cytosol] <-> H+ [extracellular space] + H2S [extracellular space]

100. R225-RXN
   2 H+ + NADPH + H2S + 7-oxoheptanoic acid -> H2O + NADP + 7-mercaptoheptanoic acid  (cytosol)

101. 7-mercaptoheptanoylthreonine synthase
   ATP + L-Threonine + 7-mercaptoheptanoic acid -> Phosphate + H+ + ADP + 7-mercaptoheptanoylthreonine  (cytosol)

102. coenzyme b synthatse, EC 2.7.1.-
   ATP + 7-mercaptoheptanoylthreonine -> ADP + HTP  (cytosol)

103. sulfate transport exchange via proton symport
   H+ [extracellular space] + Sulfite [extracellular space] <-> H+ [cytosol] + Sulfite [cytosol]

104. guanylate kinase (GMP:dATP)
   H+ + GMP + dATP <-> GDP + dADP  (cytosol)

105. archaeatidylinositol N-acetylglucosaminyltransferase
   UDP-N-acetylglucosamine + 2,3-O-phytanyl-sn-glycero-1-phospho-myo-inositol -> UDP + N-Acetyl-D-glucosaminyl archaetidylinositol  (cytosol)

106. N-acetylglucosaminylarchaeatidylinositol deacetylase
   H2O + N-Acetyl-D-glucosaminyl archaetidylinositol -> Acetate + glucosaminyl archaetidyl-myo-inositol  (cytosol)

107. CDP-2-O-(3'-hydroxy)geranyl-3-O-geranyl-sn-glycerol synthase
   CTP + 2-O-(3’-hydroxy)geranyl-3-O-geranyl-sn-glycerol -> PPi + CDP-2-O-(3’-hydroxy)geranyl-3-O-geranyl-sn-glycerol  (cytosol)

108. CDP-alcohol phosphatidyltransferase (glycerol 1-phosphate) (hydroxy)
   Glycerol-3-phosphate + CDP-2-O-(3’-hydroxy)geranyl-3-O-geranyl-sn-glycerol -> H+ + CMP + 2-O-(3'-hydroxy)geranyl-3-O-geranyl-sn-glycerol-1-phospho-3’-sn-glycerol phosphate  (cytosol)

109. digeranyl-sn-glycerol-1-phospho-3'-sn-glycerol phosphatase (hydroxy)
   H2O + 2-O-(3'-hydroxy)geranyl-3-O-geranyl-sn-glycerol-1-phospho-3’-sn-glycerol phosphate -> Phosphate + 2-O-(3'-hydroxy)geranyl-3-O-geranyl-sn-glycerol-1-phospho-3’-sn-glycerol  (cytosol)

110. hydroxyarchaetidylglycerol hydrogenase
   7 H+ + 7 NADPH + 2-O-(3'-hydroxy)geranyl-3-O-geranyl-sn-glycerol-1-phospho-3’-sn-glycerol <-> 7 NADP + 2-O-(3’-hydroxy)phytanyl-3-O-phytanyl-sn-glycerol-1-phospho-3’’-sn-glycerol  (cytosol)

111. CDP-2-O-(3'-hydroxy)geranyl-3-O-geranyl-sn-glyceroserine O-archaetidyltransferase
   L-Serine + CDP-2-O-(3’-hydroxy)geranyl-3-O-geranyl-sn-glycerol -> H+ + CMP + 2-O-(3’-hydroxy)geranyl-3-O-geranyl-sn-glyceroserine  (cytosol)

112. hydroxyarchaetidylserine hydrogenase
   7 H+ + 7 NADPH + 2-O-(3’-hydroxy)geranyl-3-O-geranyl-sn-glyceroserine <-> 7 NADP + 2-O-(3’-hydroxy)phytanyl-3-O-phytanyl-sn-glycero-l-phosphoserine  (cytosol)

113. hydroxyarchaetidylserine decarboxylase
   H+ + 2-O-(3’-hydroxy)phytanyl-3-O-phytanyl-sn-glycero-l-phosphoserine -> CO2 + 2-O-(3’-hydroxy)phytanyl-3-O-phytanyl-sn-glycero-l-phosphoethanolamine  (cytosol)

114. CDP-digeranyl-sn-glycero-myo-inositol 3-phosphatidyltransferase (3' hydroxy)
   L-Inositol + CDP-2-O-(3’-hydroxy)geranyl-3-O-geranyl-sn-glycerol -> H+ + CMP + 2-O-(3'hydroxy)geranyl-3-O-geranyl-sn-glycero-1-phospho-myo-inositol  (cytosol)

115. hydroxyarchaetidylinositol hydrogenase
   7 H+ + 7 NADPH + 2-O-(3'hydroxy)geranyl-3-O-geranyl-sn-glycero-1-phospho-myo-inositol <-> 7 NADP + 2-O-(3'-hydroxyl)phytanyl-3-O-phytanyl-sn-glycero-1-phospho-myo-inositol  (cytosol)

116. CDP-digeranyl-sn-glycero-myo-inositol 3-phosphatidyltransferase
   L-Inositol + CDP-2,3-digeranylgeranyl-sn-glycerol -> H+ + CMP + 2,3-di-O-geranyl-sn-glycero-1-phospho-myo-inositol  (cytosol)

117. digeranylgeranylglyceryl phosphate synthase
   Geranylgeranyl diphosphate + (S)-3-O-geranylgeranylglyceryl phosphate -> PPi + H+ + digeranylgeranylglyceryl phosphate  (cytosol)

118. sulfomethyl thiazolidine synthase
   L-Cysteine + Sulfoacetaldehyde -> H2O + 2-(sulfomethyl)thiazolidine-4-carboxylic acid  (cytosol)

119. sulfoethylcysteine synthase
   H+ + NADH + 2-(sulfomethyl)thiazolidine-4-carboxylic acid <-> NAD + sulfoethylcysteine  (cytosol)

120. coenzyme M synthase
   H2O + sulfoethylcysteine -> Pyruvate + NH3 + CoM  (cytosol)

121. threo-iso(homo)2citrate dehydrogenase
   NAD + (-)threo-iso(homo)2citrate -> CO2 + NADH + 2-oxoheptanedioic acid  (cytosol)

122. alpha-ketopimelate:CoA ligase
   H2O + Acetyl-CoA + 2-oxoheptanedioic acid -> H+ + CoA + (R)-(homo)3citrate  (cytosol)

123. threo-iso(homo)3citrate dehydrogenase
   NAD + (-)threo-iso(homo)3citrate -> CO2 + NADH + 2-oxooctanedioic acid  (cytosol)

124. alpha-ketosubmerate decarboxylase
   H+ + 2-oxooctanedioic acid -> CO2 + 7-oxoheptanoic acid  (cytosol)

125. cob(II)yrinic acid-a,c-diamide:FMN oxidoreductase, EC 2.5.1.17
   2 Cob(II)yrinate diamide + FMNH2 <-> 3 H+ + FMN + 2 Cob(I)yrinate diamide  (cytosol)

126. ATP:cob(I)yrinic acid-a,c-diamide Cobeta-adenosyltransferase, EC 2.5.1.17
   ATP + Cob(I)yrinate diamide <-> Triphosphate + Adenosyl cobyrinate diamide  (cytosol)

127. rxn11858, EC 4.1.3.-
   H2O + Acetyl-CoA + 2-Oxoadipate -> H+ + CoA + (R)-(homo)2citrate  (cytosol)

128. Sedoheptulose-7-phosphate:D-glyceraldehyde-3-phosphate glycolaldehyde transferase, EC 2.2.1.1
   Glyceraldehyde3-phosphate + Sedoheptulose7-phosphate <-> alpha-D-Ribose 5-phosphate + D-Xylulose5-phosphate  (cytosol)

129. D-Fructose 6-phosphate:D-glyceraldehyde-3-phosphate glycolaldehyde transferase, EC 2.2.1.1
   D-fructose-6-phosphate + Glyceraldehyde3-phosphate <-> D-Erythrose4-phosphate + D-Xylulose5-phosphate  (cytosol)

130. Phosphoenolpyruvate:D-erythrose-4-phosphate C-(1-carboxyvinyl)transferase (phosphate hydrolysing, 2-carboxy-2-oxoethyl-forming), EC 2.5.1.54, 4.1.2.15
   H2O + Phosphoenolpyruvate + D-Erythrose4-phosphate -> Phosphate + DAHP  (cytosol)

131. 2-Dehydro-3-deoxy-D-arabino-heptonate 7-phosphate phosphate-lyase (cyclyzing), EC 4.2.3.4
   DAHP -> Phosphate + 5-Dehydroquinate  (cytosol)

132. 5-deoxyribulose-1-phosphate aldolase
   5-deoxy-D-ribulose-1-phosphate-c0 <-> Acetaldehyde + Glycerone-phosphate  (cytosol)

133. acetaldehyde transport via diffusion (extracellular to periplasm)
   Acetaldehyde [cytosol] <-> Acetaldehyde [extracellular space]

134. sn-Glycerol-3-phosphate:NAD+ 2-oxidoreductase, EC 1.1.1.8, 1.1.1.94
   H+ + NADH + Glycerone-phosphate -> NAD + Glycerol-3-phosphate  (cytosol)

135. CDP-alcohol phosphatidyltransferase (glycerol 1-phosphate)
   CDP-2,3-digeranylgeranyl-sn-glycerol + Glycerol-3-phosphate -> H+ + CMP + 2,3-di-O-geranyl-sn-glycerol-1-phospho-3’-sn-glycerol phosphate  (cytosol)

136. digeranyl-sn-glycerol-1-phospho-3'-sn-glycerol phosphatase
   H2O + 2,3-di-O-geranyl-sn-glycerol-1-phospho-3’-sn-glycerol phosphate -> Phosphate + 2,3-di-O-geranyl-sn-glycerol-1-phospho-3’-sn-glycerol  (cytosol)

137. archaetidylglycerol hydrogenase
   8 H+ + 8 NADPH + 2,3-di-O-geranyl-sn-glycerol-1-phospho-3’-sn-glycerol <-> 8 NADP + 2,3-di-O-phytanyl-sn-glycerol-1-phospho-3’-sn-glycerol  (cytosol)

138. 5-hydroxybenzimidazole synthase, EC 4.1.99.23
   S-Adenosyl-L-methionine + NADH + AIR -> Phosphate + H+ + NH3 + NAD + Formate + L-Methionine + 5'-Deoxyadenosine + 5-hydroxybenzimidazole  (cytosol)

139. Nicotinate-nucleotide 5-hydroxybenzimidazole phosphoribosyltransferase
   Nicotinate ribonucleotide + 5-hydroxybenzimidazole -> H+ + Niacin + N1-(5-Phospho-alpha-D-ribosyl)-5-hydroxybenzimidazole  (cytosol)

140. Nicotinate D-ribonucleotide:diphosphate phosphoribosyltransferase, EC 2.4.2.11
   PRPP + Niacin -> PPi + Nicotinate ribonucleotide  (cytosol)

141. [1-(2-amino-7-methyl-4-oxo-7,8-dihydro-3H-pteridin-6-yl)]ethyl-4-(beta-D-ribofuranosyl)aminobenzene 5'-phosphate dehydrogenase
   H+ + NADH + [1-(2-amino-7-methyl-4-oxo-7,8-dihydro-3H-pteridin-6-yl)]ethyl-4-(beta-D-ribofuranosyl)aminobenzene 5'-phosphate -> NAD + [1-(2-amino-7-methyl-4-oxo-7,8-dihydro-3H-pteridin-6-yl)]ethyl-(4-aminophenyl)-1-deoxy-D-ribitol 5'-phosphate-c0  (cytosol)

142. [1-(2-amino-7-methyl-4-oxo-7,8-dihydro-3H-pteridin-6-yl)]ethyl-(4-aminophenyl)-1-deoxy-D-ribitol 5'-phosphate phosphatase
   H2O + [1-(2-amino-7-methyl-4-oxo-7,8-dihydro-3H-pteridin-6-yl)]ethyl-(4-aminophenyl)-1-deoxy-D-ribitol 5'-phosphate-c0 -> Phosphate + [1-(2-amino-7-methyl-4-oxo-7,8-dihydro-3H-pteridin-6-yl)]ethyl-(4-aminophenyl)-1-deoxy-D-ribitol-c0  (cytosol)

143. [1-(2-amino-7-methyl-4-oxo-7,8-dihydro-3H-pteridin-6-yl)]ethyl-(4-aminophenyl)-1-deoxy-D-ribitol ribosyltransferase
   PRPP + [1-(2-amino-7-methyl-4-oxo-7,8-dihydro-3H-pteridin-6-yl)]ethyl-(4-aminophenyl)-1-deoxy-D-ribitol-c0 -> PPi + H+ + [1-(2-amino-7-methyl-4-oxo-7,8-dihydro-3H-pteridin-6-yl)]ethyl-(4-aminophenyl)-1-deoxy-5-[1-alpha-D-ribofuranosyl 5-phosphate]-D-ribitol-c0  (cytosol)

144. [1-(2-amino-7-methyl-4-oxo-7,8-dihydro-3H-pteridin-6-yl)]ethyl-(4-aminophenyl)-1-deoxy-5-[1-alpha-D-ribofuranosyl 5-phosphate]-D-ribitol dikinase
   ATP + [1-(2-amino-7-methyl-4-oxo-7,8-dihydro-3H-pteridin-6-yl)]ethyl-(4-aminophenyl)-1-deoxy-5-[1-alpha-D-ribofuranosyl 5-phosphate]-D-ribitol-c0 -> H+ + AMP + [1-(2-amino-7-methyl-4-oxo-7,8-dihydro-3H-pteridin-6-yl)]ethyl-(4-aminophenyl)-1-deoxy-5-[1-alpha-D-ribofuranosyl triphosphate]-D-ribitol-c0  (cytosol)

145. adenosylcobalamin/?-ribazole phosphatase, EC 3.1.3.73
   H2O + Coalpha-[alpha-(5-hydroxybenzimidazolyl)]-Cobeta-adenosylcobamide 5'-phosphate -> Phosphate + Coalpha-[alpha-(5-hydroxybenzimidazolyl)]-Cobeta-adenosylcobamide  (cytosol)

146. rxn90051_c0
   H2O + 4 ATP + 4 Glucose-1-phosphate -> 4 PPi + 4 ADP + glycogen(n-1)  (cytosol)

147. glucan 1,4-alpha-glucosidase
   D-Glucose + glycogen(n-1) -> H2O + Glycogen  (cytosol)

148. D-Glucose-ABC transport, EC 7.5.2.-
   H2O [cytosol] + ATP [cytosol] + D-Glucose [extracellular space] -> Phosphate [cytosol] + H+ [cytosol] + ADP [cytosol] + D-Glucose [cytosol]

149. ornithine transport via ABC system, EC 3.6.3.21
   H2O [cytosol] + ATP [cytosol] + Ornithine [extracellular space] -> Phosphate [cytosol] + H+ [cytosol] + ADP [cytosol] + Ornithine [cytosol]

150. Transport of cytidine, extracellular
   H+ [extracellular space] + Cytidine [extracellular space] <-> H+ [cytosol] + Cytidine [cytosol]

151. L-asparagine transport via ABC system (periplasm), EC 3.6.3.21
   H2O [cytosol] + ATP [cytosol] + L-Asparagine [extracellular space] -> Phosphate [cytosol] + H+ [cytosol] + ADP [cytosol] + L-Asparagine [cytosol]

152. Fructose transport via PEP:Pyr PTS (f6p generating) (periplasm)
   Phosphoenolpyruvate [cytosol] + D-Fructose [extracellular space] -> Pyruvate [cytosol] + D-fructose-6-phosphate [cytosol]

153. L-Glutaminyl-peptide gamma-gluramyltransferase (cyclizing), EC 2.3.2.5
   H+ + L-Glutaminyl-peptide -> NH3 + 5-Oxoprolyl-peptide  (cytosol)

154. L-alanine transport in via proton symport
   H+ [extracellular space] + L-Alanine [extracellular space] <-> H+ [cytosol] + L-Alanine [cytosol]

155. glycine transport in/out via proton symport, EC 2.A.3.1.-
   H+ [extracellular space] + Glycine [extracellular space] <-> H+ [cytosol] + Glycine [cytosol]

156. NAD transport, nuclear through pores
   NAD [extracellular space] <-> NAD [cytosol]

157. ATP phosphohydrolase (polar-amino-acid-importing), EC 3.6.3.21, 3.A.1.3.-
   H2O [cytosol] + ATP [cytosol] + L-Arginine [extracellular space] -> Phosphate [cytosol] + H+ [cytosol] + ADP [cytosol] + L-Arginine [cytosol]

158. L-Arginine amidinohydrolase, EC 3.5.3.1
   H2O + L-Arginine -> Ornithine + Urea  (cytosol)

159. ATP phosphohydrolase (polar-amino-acid-importing), EC 3.6.3.21, 7.4.2.1
   H2O [cytosol] + ATP [cytosol] + L-Glutamine [extracellular space] -> Phosphate [cytosol] + H+ [cytosol] + ADP [cytosol] + L-Glutamine [cytosol]

160. asparaginyl-tRNA synthase (glutamine-hydrolysing), EC 6.3.5.6
   2 H2O + ATP + L-Glutamine + Asp-tRNA(Asn) -> Phosphate + 2 H+ + ADP + L-Glutamate + L-Asparagine + tRNA(Asn)  (cytosol)

161. dCTP aminohydrolase, EC 3.5.4.13
   H2O + H+ + dCTP -> NH3 + dUTP  (cytosol)

162. SERt2, EC 2.A.42.-.-
   H+ [extracellular space] + L-Serine [extracellular space] <-> H+ [cytosol] + L-Serine [cytosol]

163. CDP-2,3-di-O-geranylgeranyl-sn-glyceroserine O-archaetidyltransferase
   L-Serine + CDP-2,3-digeranylgeranyl-sn-glycerol -> H+ + CMP + 2,3-di-O-geranylgeranyl-sn-glyceroserine  (cytosol)

164. archaetidylserine hydrogenase
   8 H+ + 8 NADPH + 2,3-di-O-geranylgeranyl-sn-glyceroserine <-> 8 NADP + 2,3-O-phytanyl-sn-glycero-1-phosphoserine  (cytosol)

165. archaetidylserine decarboxylase
   H+ + 2,3-O-phytanyl-sn-glycero-1-phosphoserine -> CO2 + 2,3-O-phytanyl-sn-glycero-1-phosphoethanolamine  (cytosol)

166. L-serine via sodium symport (periplasm)
   Na+ [extracellular space] + L-Serine [extracellular space] <-> L-Serine [cytosol] + Na+ [cytosol]

167. ATP phosphohydrolase (polar-amino-acid-importing), EC 3.6.3.21
   H2O [cytosol] + ATP [cytosol] + L-Aspartate [extracellular space] -> Phosphate [cytosol] + H+ [cytosol] + ADP [cytosol] + L-Aspartate [cytosol]

168. D-lactate transport via proton symport (periplasm)
   H+ [extracellular space] + D-Lactate [extracellular space] <-> H+ [cytosol] + D-Lactate [cytosol]

169. monosaccharide-transporting ATPase, EC 3.6.3.17
   H2O [cytosol] + ATP [cytosol] + D-Ribose [extracellular space] -> Phosphate [cytosol] + H+ [cytosol] + ADP [cytosol] + D-Ribose [cytosol]

170. Transport of a-ketoglutarate, extracellular, EC 2.A.1.6.-
   2 H+ [extracellular space] + 2-Oxoglutarate [extracellular space] <-> 2 H+ [cytosol] + 2-Oxoglutarate [cytosol]

171. nonpolar-amino-acid-transporting ATPase, EC 3.6.3.22
   H2O [cytosol] + ATP [cytosol] + L-Proline [extracellular space] -> Phosphate [cytosol] + H+ [cytosol] + ADP [cytosol] + L-Proline [cytosol]

172. PHEt6, EC 2.A.3.1.-
   H+ [extracellular space] + L-Phenylalanine [extracellular space] <-> H+ [cytosol] + L-Phenylalanine [cytosol]

173. L-lactate reversible transport via proton symport
   H+ [extracellular space] + L-Lactate [extracellular space] <-> H+ [cytosol] + L-Lactate [cytosol]

174. L-lactate kinase
   ATP + L-Lactate -> H+ + ADP + (2S)-2-(phosphonatooxy)propanoate  (cytosol)

175. L-cysteine export via ABC system (cytoplasm to periplasm)
   H2O [cytosol] + ATP [cytosol] + L-Cysteine [cytosol] -> Phosphate [cytosol] + H+ [cytosol] + ADP [cytosol] + L-Cysteine [extracellular space]

176. HISt2
   H+ [extracellular space] + L-Histidine [extracellular space] <-> H+ [cytosol] + L-Histidine [cytosol]

177. THRt2
   H+ [extracellular space] + L-Threonine [extracellular space] <-> H+ [cytosol] + L-Threonine [cytosol]

178. threonine-phosphate synthase, EC 2.7.1.177
   ATP + L-Threonine -> H+ + ADP + L-Threonine phosphate  (cytosol)

179. TYRt6, EC 2.A.3.1.-
   H+ [extracellular space] + L-Tyrosine [extracellular space] <-> H+ [cytosol] + L-Tyrosine [cytosol]

180. citrate hydroxymutase, EC 4.2.1.3
   Citrate <-> D-threo-Isocitric acid  (cytosol)

181. isocitrate hydro-lyase (cis-aconitate-forming), EC 4.2.1.3
   D-threo-Isocitric acid <-> H2O + cis-Aconitate  (cytosol)

182. TRANS-RXNAVI-26716.ce
   GTP [cytosol] + H+ [extracellular space] -> H+ [cytosol] + GTP [extracellular space]

183. Cobalt-ABC transport
   H2O [cytosol] + ATP [cytosol] + Co2+ [extracellular space] -> Phosphate [cytosol] + H+ [cytosol] + ADP [cytosol] + Co2+ [cytosol]
   Genes: SGB_010__k141_2938_30

184. Cobalt (Co+2) ABC transporter (periplasm)
   H2O [cytosol] + ATP [cytosol] + Co2+ [cytosol] -> Phosphate [cytosol] + H+ [cytosol] + ADP [cytosol] + Co2+ [extracellular space]
   Genes: SGB_010__k141_2938_30

185. cobalt (Co+2) transport out via proton antiport (periplasm)
   Co2+ [cytosol] + 2 H+ [extracellular space] <-> 2 H+ [cytosol] + Co2+ [extracellular space]

186. calcium efflux  via ABC system, EC 3.6.3.-, 3.6.3.8, 7.2.2.h
   H2O [cytosol] + ATP [cytosol] + Ca2+ [cytosol] -> Phosphate [cytosol] + H+ [cytosol] + ADP [cytosol] + Ca2+ [extracellular space]
   Genes: SGB_010__k141_33110_11

187. calcium transport in/out via proton antiporter, EC 2.A.19.-.-
   2 H+ [extracellular space] + Ca2+ [cytosol] <-> 2 H+ [cytosol] + Ca2+ [extracellular space]

188. calcium transport via ABC system, EC 3.6.3.-
   H2O [cytosol] + ATP [cytosol] + Ca2+ [extracellular space] -> Phosphate [cytosol] + H+ [cytosol] + ADP [cytosol] + Ca2+ [cytosol]
   Genes: SGB_010__k141_33110_11

189. calcium / sodium antiporter (1:1)
   3 Na+ [extracellular space] + Ca2+ [cytosol] -> 3 Na+ [cytosol] + Ca2+ [extracellular space]

190. Cadmium-translocating P-type ATPase, EC 3.6.3.3, 3.6.3.46, 3.A.3.-.-
   H2O [cytosol] + ATP [cytosol] + Cd2+ [cytosol] -> Phosphate [cytosol] + H+ [cytosol] + ADP [cytosol] + Cd2+ [extracellular space]
   Genes: SGB_010__k141_33110_11

191. cadmium transport in via ABC system
   H2O [cytosol] + ATP [cytosol] + Cd2+ [extracellular space] -> Phosphate [cytosol] + H+ [cytosol] + ADP [cytosol] + Cd2+ [cytosol]
   Genes: SGB_010__k141_33110_11

192. nitrite transport in via proton symport, reversible
   H+ [extracellular space] + Nitrite [extracellular space] <-> H+ [cytosol] + Nitrite [cytosol]

193. nitrite transport out via proton antiport
   H+ [extracellular space] + Nitrite [cytosol] -> H+ [cytosol] + Nitrite [extracellular space]

194. coenzyme F390 synthetase (ATP)
   ATP + Coenzyme F420 -> PPi + H+ + coenzyme F390 (adenosine)  (cytosol)

195. coenzyme F390 synthetase (GTP)
   GTP + Coenzyme F420 -> PPi + H+ + coenzyme F390 (guanosine)  (cytosol)

196. 6-hydroxymethyl-7,8-dihydropterin 7,9-dimethyltransferase
   H+ + 2 S-Adenosyl-L-methionine + NADH + 6-hydroxymethyl dihydropterin + 2 5,10-Methylenetetrahydromethanopterin + 2 Reducedferredoxin -> NAD + 2 L-Methionine + 2 7,8-Dihydromethanopterin + 2 Oxidizedferredoxin + 2 5'-Deoxyadenosine + 2-amino-6-[1-hydroxyethyl]-7-methyl-7,8-dihydropterin  (cytosol)

197. methylene tetrahydrofolate reductase (bifurcating)
   2 NAD + 5-Methyltetrahydrofolate + 2 Reducedferredoxin <-> 2 NADH + 5-10-Methylenetetrahydrofolate + 2 Oxidizedferredoxin  (cytosol)

198. coenzyme F420:CoB-CoM heterodisulfide,ferredoxin reductase, EC 1.8.98.4
   2 Reduced coenzyme F420 + CoM-S-S-CoB + 2 Oxidizedferredoxin -> H+ + CoM + 2 Coenzyme F420 + HTP + 2 Reducedferredoxin  (cytosol)